# Cardiolipin Biosynthesis CL(10:0/i-16:0/a-25:0/a-25:0) (SMP0181794, PW183486)

Organism: Homo sapiens
Category: Metabolic

## Description
Cardiolipin (CL) is an important component of the inner mitochondrial membrane where it constitutes about 20% of the total lipid composition. It is essential for the optimal function of numerous enzymes that are involved in mitochondrial energy metabolism (Wikipedia). Cardiolipin biosynthesis occurs mainly in the mitochondria, but there also exists an alternative synthesis route for CDP-diacylglycerol that takes place in the endoplasmic reticulum. This second route may supplement this pathway. All membrane-localized enzymes are coloured dark green in the image. First, dihydroxyacetone phosphate (or glycerone phosphate) from glycolysis is used by the cytosolic enzyme glycerol-3-phosphate dehydrogenase [NAD(+)] to synthesize sn-glycerol 3-phosphate. Second, the mitochondrial outer membrane enzyme glycerol-3-phosphate acyltransferase esterifies an acyl-group to the sn-1 position of sn-glycerol 3-phosphate to form 1-acyl-sn-glycerol 3-phosphate (lysophosphatidic acid or LPA). Third, the enzyme 1-acyl-sn-glycerol-3-phosphate acyltransferase converts LPA into phosphatidic acid (PA or 1,2-diacyl-sn-glycerol 3-phosphate) by esterifying an acyl-group to the sn-2 position of the glycerol backbone. PA is then transferred to the inner mitochondrial membrane to continue cardiolipin synthesis. Fourth, magnesium-dependent phosphatidate cytidylyltransferase catalyzes the conversion of PA into CDP-diacylglycerol. Fifth, CDP-diacylglycerol--glycerol-3-phosphate 3-phosphatidyltransferase synthesizes phosphatidylglycerophosphate (PGP). Sixth, phosphatidylglycerophosphatase and protein-tyrosine phosphatase dephosphorylates PGP to form phosphatidylglycerol (PG). Last, cardiolipin synthase catalyzes the synthesis of cardiolipin by transferring a phosphatidyl group from a second CDP-diacylglycerol to PG. It requires a divalent metal cation cofactor.

## Reactions among these elements
1. Dihydroxyacetone phosphate + NADH => Glycerol 3-phosphate + NAD; enzyme: Glycerol-3-phosphate dehydrogenase [NAD(+)], cytoplasmic (GPD1)
2. Decanoyl-CoA + Glycerol 3-phosphate => Coenzyme A + LysoPA(10:0/0:0); enzyme: Glycerol-3-phosphate acyltransferase (GPAM), glycerol-3-phosphate acyltransferase
3. LysoPA(10:0/0:0) + Isohexadecanoyl-CoA => Coenzyme A + PA(10:0/i-16:0); enzyme: 1-Acyl-sn-glycerol-3-phosphate acyltransferase epsilon

## Proteins
Glycerol-3-phosphate dehydrogenase [NAD(+)], cytoplasmic (GPD1, P21695); 1-Acyl-sn-glycerol-3-phosphate acyltransferase epsilon (AGPAT5, Q9NUQ2); Phosphatidate cytidylyltransferase 2 (CDS2, O95674); CDP-diacylglycerol--glycerol-3-phosphate 3-phosphatidyltransferase, mitochondrial (PGS1, Q32NB8); Phosphatidylglycerophosphatase and protein-tyrosine phosphatase 1 (PTPMT1, Q8WUK0); Cardiolipin synthase (CRLS1, Q9UJA2); Glycerol-3-phosphate acyltransferase

## Genes in the diagram
GPAM

## Metabolites
CDP-DG(a-25:0/a-25:0); Coenzyme A; Cytidine monophosphate; Cytidine triphosphate; Decanoyl-CoA; Dihydroxyacetone phosphate; Glycerol 3-phosphate; Hydrogen Ion; Isohexadecanoyl-CoA; LysoPA(10:0/0:0); NAD; NADH; PA(10:0/i-16:0); PG(16:0/16:0); Phosphate; Pyrophosphate; Water

## References
PMID 16678169, PMID 21173190, PMID 22409430, PMID 18238778, PMID 16460752, PMID 24549054, PMID 7772607, PMID 14702039, PMID 17974005